One subsystem of AGORA2 Acinetobacter guillouiae NIPH 991, a genome-scale metabolic model of Acinetobacter guillouiae NIPH 991, version 2.01: 6 reactions and 11 genes.

1. 3-Hydroxyphenylacetate,NADH:oxygen oxidoreductase (3-hydroxylating), EC 1.14.13.3
   3-Hydroxyphenylacetate + H+ + NADH + O2 -> (3,4-dihydroxyphenyl)acetate + H2O + NAD+  (cytosol)
   Genes: F964_RS18985
   MetaNetX MNXR15304

2. 4-hydroxyphenylacetate,nadh[c]:oxygen oxidoreductase (3-hydroxylating), EC 1.14.13.3
   4-hydroxyphenylacetate + H+ + NADH + O2 -> (3,4-dihydroxyphenyl)acetate + H2O + NAD+  (cytosol)
   Genes: F964_RS18985
   MetaNetX MNXR72011

3. prephenate dehydrogenase, EC 1.3.1.12
   NAD+ + Prephenate -> 3-(4-hydroxyphenyl)pyruvate + CO2 + NADH  (cytosol)
   Genes: F964_RS18280
   MetaNetX MNXR4402

4. 4-Hydroxyphenylpyruvate:Oxygen Oxidoreductase, EC 1.13.11.27
   3-(4-hydroxyphenyl)pyruvate + O2 -> CO2 + homogentisate  (cytosol)
   Genes: F964_RS20645
   Rhea 16192; KEGG R02521; MetaNetX MNXR94843

5. Tyrosine Transaminase, EC 2.6.1.1, 2.6.1.5, 2.6.1.57, 2.6.1.9
   2-Oxoglutarate + L-tyrosine <-> 3-(4-hydroxyphenyl)pyruvate + L-glutamate  (cytosol)
   Genes: (F964_RS21485 or F964_RS04945 or F964_RS14010 or F964_RS12775 or F964_RS04690 or F964_RS21495) or F964_RS15185 or (unknown gene and F964_RS03280)
   KEGG R00734; MetaNetX MNXR105000

6. PrephenateNADP+ oxidoreductase(decarboxylating), EC 1.3.1.13
   NADP+ + Prephenate -> 3-(4-hydroxyphenyl)pyruvate + CO2 + NADPH  (cytosol)
   Genes: F964_RS18280
   MetaNetX MNXR4403

Genes: F964_RS20645, F964_RS18985, F964_RS18280, F964_RS21485, F964_RS04945, F964_RS14010, F964_RS12775, F964_RS04690, F964_RS21495, F964_RS15185, F964_RS03280

Subsystem: Tyrosine metabolism